One subsystem of AGORA2 Salmonella enterica subsp enterica serovar Enteritidis str 648901 39 2, a genome-scale metabolic model of Salmonella enterica subsp enterica serovar Enteritidis str 648901 39 2, version 2.01: 9 reactions and 15 genes.

reaction | equation | compartment | EC | gene rule | PMID
8-amino-7-oxononanoate synthase | L-alanine + H+ + Pimeloyl-CoA <-> 8-Amino-7-oxononanoate + CO2 + CoA | cytosol | 2.3.1.47 | WP_000118943.1 or SEEE1616_RS28360 | -
adenosylmethionine-8-amino-7-oxononanoate transaminase | 8-Amino-7-oxononanoate + S-Adenosyl-L-methionine <-> S-Adenosyl-4-methylthio-2-oxobutanoate + 7,8-Diaminononanoate | cytosol | 2.6.1.62 | SEEE1616_RS28370 | -
dethiobiotin synthase | ATP + CO2 + 7,8-Diaminononanoate -> ADP + Dethiobiotin + 3 H+ + phosphate | cytosol | 6.3.3.3 | SEEE1616_RS28350 or SEEE1616_RS26230 | -
Biotin synthase | S-Adenosyl-L-methionine + Dethiobiotin + Sulfur -> Biotin + 5-Deoxyadenosine + H+ + L-methionine | cytosol | 2.8.1.6 | WP_000090727.1 or SEEE1616_RS28365 | -
Biotin-amide amidohydrolase | Biotin amide + H2O <-> Biotin + Ammonium | cytosol | - | WP_000800208.1 or SEEE1616_RS27335 | -
Biotin sulfoxide reductase | d-biotin d-sulfoxide + H+ + NADH -> Biotin + H2O + NAD+ | cytosol | 1.-.-.- | SEEE1616_RS30910 or WP_000148453.1 | -
Biotin sulfoxide reductase | d-biotin d-sulfoxide + H+ + NADPH -> Biotin + H2O + NADP+ | cytosol | 1.-.-.- | WP_000148453.1 or SEEE1616_RS30910 | -
biotin-carboxyl-carrier-protein:carbon-dioxide ligase (ADP-forming) | Holocarboxylase (biotin covalent bound to Lys residue of apoC) + ATP + Bicarbonate -> ADP + Carboxybiotin-carboxyl-carrier protein + H+ + phosphate | cytosol | - | (unknown gene and SEEE1616_RS38605 and SEEE1616_RS42325 and SEEE1616_RS38600) or WP_000815603.1 | -
Biotinidase (Biotin) | Biocytin + H2O -> Biotin + L-lysine | cytosol | 3.5.1.12 | WP_000800208.1 or SEEE1616_RS27335 | -

Genes: SEEE1616_RS28370, WP_000118943.1, SEEE1616_RS28360, WP_000800208.1, SEEE1616_RS27335, SEEE1616_RS30910, WP_000148453.1, SEEE1616_RS38605, SEEE1616_RS42325, SEEE1616_RS38600, WP_000815603.1, WP_000090727.1, SEEE1616_RS28365, SEEE1616_RS28350, SEEE1616_RS26230

Subsystem: Biotin metabolism